Lysine metabolism in Escherichia coli 2854350
Subsystem of AGORA2 Escherichia coli 2854350, a genome-scale metabolic model of Escherichia coli 2854350, version 2.01. It holds 21 reactions and 22 genes.

reaction | equation | compartment | EC | gene rule | PMID
ACCOALYS2: Lysine biosynthesis AAA pathway 2/AcetylCoA to Lysine | N2-Acetyl-L-aminoadipyl-delta-phosphate + Nicotinamide adenine dinucleotide phosphate - reduced -> N2-Acetyl-L-aminoadipate semialdehyde + Nicotinamide adenine dinucleotide phosphate + hydrogenphosphate | cytosol | - | WP_001289162.1 or EC2854350_RS20225 or WP_001508008.1 | -
CELYSOR: N2-(D-1-carboxylethyl)-L-lysine:NADP+ oxidoreductase (L-lysine-forming) | Water + Lysopine + Nicotinamide adenine dinucleotide phosphate <-> proton + L-lysine + Nicotinamide adenine dinucleotide phosphate - reduced + Pyruvate | cytosol | - | WP_001506935.1 or EC2854350_RS03215 | -
LYSAM: Lysine 2,3-aminomutase (EC 5.4.3.2) | L-lysine <-> (3S)-3,6-Diaminohexanoate | cytosol | 5.4.3.2 | EC2854350_RS24120 | -
LYSDC: lysine decarboxylase | proton + L-lysine -> 1,5-Diaminopentane + Carbon dioxide | cytosol | 4.1.1.18 | WP_001295380.1 or EC2854350_RS24035 or EC2854350_RS02540 | -
DAPAT: Cadaverine aminotranferase | 1,5-Diaminopentane + 2-Oxoglutarate -> L-glutamate + Water + proton + Piperideine | cytosol | - | - | -
APTNAT: 5-aminopentanoate:2-oxoglutarate aminotransferase | 5-Aminopentanoate + 2-Oxoglutarate <-> L-glutamate + 5-Oxopentanoate | cytosol | 2.6.1.48 | - | -
SDPTA: succinyldiaminopimelate transaminase | 2-Oxoglutarate + N-Succinyl-LL-2,6-diaminoheptanedioate <-> L-glutamate + N-Succinyl-2-L-amino-6-oxoheptanedioate | cytosol | 2.6.1.17 | 1125636.3.3845_8.peg | -
OXPTNDH: glutarate-semialdehyde:NAD+ oxidoreductase | Water + Nicotinamide adenine dinucleotide + 5-Oxopentanoate <-> Glutarate + 2 proton + Nicotinamide adenine dinucleotide - reduced | cytosol | 1.2.1.20 | - | -
GLCOAS: glutaryl-CoA synthetase | ATP + Coenzyme A + Glutarate -> ADP + glutaryl-CoA(5-) + hydrogenphosphate | cytosol | 6.2.1.6 | - | -
PPRDNDH: Piperideine dehydrogenase | 2 Water + Nicotinamide adenine dinucleotide + Piperideine -> 5-Aminopentanoate + proton + Nicotinamide adenine dinucleotide - reduced | cytosol | 1.5.1 | - | -
LYSR: Lysine racemase | L-lysine <-> D-lysine | cytosol | - | EC2854350_RS14700 or EC2854350_RS22540 | -
DAHAM: D-2,6-Diaminohexanoic acid 5,6-aminomutase | D-lysine <-> 2,5-Diaminohexanoate | cytosol | - | WP_000045290.1 | -
4HTHDS: 4-hydroxy-tetrahydrodipicolinate synthase | L-Aspartate 4-semialdehyde + Pyruvate <-> 4-hydroxy-tetrahydrodipicolinate + Water + proton | cytosol | - | 1125636.3.2961.peg | -
4HTHDR: 4-hydroxy-tetrahydrodipicolinate reductase | 4-hydroxy-tetrahydrodipicolinate + proton + Nicotinamide adenine dinucleotide - reduced <-> Water + Nicotinamide adenine dinucleotide + 2,3,4,5-Tetrahydrodipicolinate | cytosol | - | 1125636.3.301.peg | -
THDPS: tetrahydrodipicolinate succinylase | Water + Succinyl-CoA + 2,3,4,5-Tetrahydrodipicolinate -> Coenzyme A + N-Succinyl-2-L-amino-6-oxoheptanedioate | cytosol | 2.3.1.117 | 1125636.3.447.peg | -
DAPDA: N-acetyl-L,L-diaminopimelate deacetylase | Water + N6-Acetyl-LL-2,6-diaminoheptanedioate <-> LL-2,6-Diaminoheptanedioate + Acetate | cytosol | 3.5.1.47 | 1125636.3.4345_17.peg | -
DAPE: diaminopimelate epimerase | LL-2,6-Diaminoheptanedioate <-> meso-2,6-Diaminoheptanedioate | cytosol | 5.1.1.7 | EC2854350_RS22340 or WP_001160654.1 | -
DAPDC: diaminopimelate decarboxylase | meso-2,6-Diaminoheptanedioate + proton -> Carbon dioxide + L-lysine | cytosol | 4.1.1.20 | 1125636.3.2617_21.peg | -
HMR_6975: HMR 6975 | S-Adenosyl-L-methionine + Peptidyl-L-lysine -> Protein N6-Methyl-L-Lysine + S-Adenosyl-L-homocysteine | cytosol | 2.1.1.43 | EC2854350_RS14040 | -
HMR_6976: S-Adenosyl-L-Methionine:Cytochrome-C-L-Lysine N6-Methyltransferase | Protein N6-Methyl-L-Lysine + S-Adenosyl-L-methionine -> Protein N6,N6-dimethyl-L-lysine + S-Adenosyl-L-homocysteine | cytosol | 2.1.1.43 | EC2854350_RS14040 | -
SDPDS: succinyl-diaminopimelate desuccinylase | Water + N-Succinyl-LL-2,6-diaminoheptanedioate -> LL-2,6-Diaminoheptanedioate + Succinate | cytosol | 3.5.1.18 | 1125636.3.2952.peg | -

Genes: 1125636.3.301.peg, 1125636.3.2961.peg, WP_001289162.1, EC2854350_RS20225, WP_001508008.1, WP_001506935.1, EC2854350_RS03215, WP_000045290.1, 1125636.3.4345_17.peg, 1125636.3.2617_21.peg, EC2854350_RS22340, WP_001160654.1, EC2854350_RS14040, EC2854350_RS24120, WP_001295380.1, EC2854350_RS24035, EC2854350_RS02540, EC2854350_RS14700, EC2854350_RS22540, 1125636.3.2952.peg, 1125636.3.3845_8.peg, 1125636.3.447.peg